One subsystem of Pseudomonas putida KT2440 (brsynth/rptools), a genome-scale metabolic model of Pseudomonas putida KT2440: 6 reactions and 4 genes.

1. R4493A9F8, EC 1.2.1.3
   2 H(+) + NADH + D-glycerate <-> H2O + D-glyceraldehyde + NAD(+)  (cytoplasm)

2. RE311AD49, EC 1.1.1.21, 1.1.1.72
   H(+) + NADH + D-glyceraldehyde <-> NAD(+) + glycerol  (cytoplasm)

3. R923AD9F1, EC 2.7.1.30
   ATP + glycerol -> H(+) + sn-glycerol 3-phosphate + ADP  (cytoplasm)
   Genes: GLPK_PSEPK

4. R42D0EFCB, EC 1.1.1.94
   H(+) + NADPH + dihydroxyacetone phosphate <-> NADP(+) + sn-glycerol 3-phosphate  (cytoplasm)
   Genes: GPDA_PSEPK

5. RAD72B8F3, EC 1.1.5.3, 1.1.99.5
   H(+) + FAD + sn-glycerol 3-phosphate -> FADH2 + dihydroxyacetone phosphate  (cytoplasm)
   Genes: Q88NY0_PSEPK

6. R4ED37718, EC 2.7.1.31
   D-glycerate + ATP -> H(+) + 3-phospho-D-glycerate + ADP  (cytoplasm)
   Genes: Q88I24_PSEPK

Genes: GPDA_PSEPK, Q88I24_PSEPK, GLPK_PSEPK, Q88NY0_PSEPK

Subsystem: seed:Glycerolipid and Glycerophospholipid Metabolism in Bacteria/Diacylglycerol3P to Phosphatidylethanolamine